# Tryptophan metabolism - Acetobacter pasteurianus IFO 3283-32
KEGG pathway apz00380
Organism: Acetobacter pasteurianus IFO 3283-32 (Prokaryotes > Bacteria > Alphaproteobacteria > Acetobacter)
Derived from the reference map by orthology, which does not show that the pathway is active here.
Class: Metabolism > Amino acid metabolism

[Reactions]
* 5-Hydroxy-L-tryptophan => Serotonin. 5-Hydroxy-L-tryptophan <=> Serotonin + CO2 (R02701, EC 4.1.1.28). Catalysed by aromatic-L-amino-acid/L-tryptophan decarboxylase: APA32_11090.
* L-Tryptophan => Tryptamine. L-Tryptophan <=> Tryptamine + CO2 (R00685, EC 4.1.1.105, 4.1.1.28). Catalysed by aromatic-L-amino-acid/L-tryptophan decarboxylase: APA32_11090.
* 3-Hydroxyanthranilate => Cinnavalininate. 2 3-Hydroxyanthranilate + 4 Oxygen <=> Cinnavalininate + 2 Superoxide + 2 Hydrogen peroxide + 2 H+ (R02670, EC 1.11.1.6). Catalysed by catalase: APA32_13180.
* Indole-3-acetaldehyde => Indole-3-acetate. Indole-3-acetaldehyde + NAD+ + H2O <=> Indole-3-acetate + NADH + H+ (R02678, EC 1.2.1.3). Catalysed by aldehyde dehydrogenase (NAD+): APA32_20430.
* 3-Indoleacetonitrile => Indole-3-acetate. 3-Indoleacetonitrile + 2 H2O <=> Indole-3-acetate + Ammonia (R03093, EC 3.5.5.1). Catalysed by nitrilase: APA32_41660.
* 2-Oxoadipate => Glutaryl-CoA. 2-Oxoadipate + CoA + NAD+ <=> Glutaryl-CoA + CO2 + NADH + H+ (R01933, EC 1.2.1.-). Catalysed by dihydrolipoyl dehydrogenase: APA32_07680, APA32_12150; 2-oxoglutarate dehydrogenase E2 component (dihydrolipoamide succinyltransferase): APA32_07670.
* 5-Hydroxykynurenine => 5-Hydroxykynurenamine. 5-Hydroxykynurenamine + CO2 <=> 5-Hydroxykynurenine (R04909, EC 4.1.1.28). Catalysed by aromatic-L-amino-acid/L-tryptophan decarboxylase: APA32_11090.
* 5-Hydroxyindoleacetaldehyde => 5-Hydroxyindoleacetate. 5-Hydroxyindoleacetaldehyde + NAD+ + H2O <=> 5-Hydroxyindoleacetate + H+ + NADH (R04903, EC 1.2.1.3). Catalysed by aldehyde dehydrogenase (NAD+): APA32_20430.

[Compounds on the reference map, across all species]
Acetyl-CoA; L-Tryptophan; Anthranilate; 2-Oxoadipate; L-Kynurenine; Indolepyruvate; Acetoacetyl-CoA; Tryptamine; Indole; Glutaryl-CoA; 3-Hydroxyanthranilate; Indole-3-acetaldehyde; 5-Hydroxy-L-tryptophan; Serotonin; Crotonoyl-CoA; Indole-3-acetate; Indole-3-ethanol; N-Acetylserotonin; 7,8-Dihydroxykynurenate; (S)-3-Hydroxybutanoyl-CoA; 7,8-Dihydro-7,8-dihydroxykynurenate; 4-(2-Aminophenyl)-2,4-dioxobutanoate; Melatonin; 4-Hydroxy-2-quinolinecarboxylic acid; 2-Aminophenol; 2-Aminophenoxazin-3-one; N-Acetylisatin; 2-Aminomuconate; N-Acetylindoxyl; Xanthurenic acid; (Indol-3-yl)acetamide; L-Formylkynurenine; 2,3-Dihydroxyindole; Indole-3-acetaldehyde oxime; 3-Indoleacetonitrile; 3-Hydroxy-L-kynurenine; (Indol-3-yl)glycolaldehyde; gamma-Oxalocrotonate; 2-Formylaminobenzaldehyde; Quinolinate; 2-Aminomuconate semialdehyde; 2-Amino-3-carboxymuconate semialdehyde; 5-Hydroxyindoleacetaldehyde; 5-Hydroxyindoleacetate; 3-Hydroxykynurenamine; 4,8-Dihydroxyquinoline; 5-Hydroxykynurenamine; 4,6-Dihydroxyquinoline; Cinnavalininate; 5-(3'-Carboxy-3'-oxopropenyl)-4,6-dihydroxypicolinate; Formyl-N-acetyl-5-methoxykynurenamine; 6-Hydroxymelatonin; 3-Methylindolepyruvate; 4-(2-Amino-3-hydroxyphenyl)-2,4-dioxobutanoate; 5-Hydroxyindolepyruvate; Formyl-5-hydroxykynurenamine; 5-Hydroxy-N-formylkynurenine; 5-Hydroxykynurenine; 4-(2-Amino-5-hydroxyphenyl)-2,4-dioxobutanoate; Formylanthranilate; 5-(2'-Formylethyl)-4,6-dihydroxypicolinate; 5-(2'-Carboxyethyl)-4,6-dihydroxypicolinate; 5-(3'-Carboxy-3'-oxopropyl)-4,6-dihydroxypicolinate; Indoxyl; 5-Methoxytryptamine; 5-Methoxyindoleacetate; 6-Hydroxykynurenate; 8-Methoxykynurenate; 3-Methoxyanthranilate; 5-Hydroxyindoleacetylglycine; 3-Methyldioxyindole; 2-Formaminobenzoylacetate; Glucobrassicin; N-Methylserotonin; N-Methyltryptamine; Skatole; Picolinic acid; Indolylmethylthiohydroximate; Indolylmethyl-desulfoglucosinolate; S-(Indolylmethylthiohydroximoyl)-L-cysteine; N-Hydroxyl-tryptamine; (R)-(Indol-3-yl)lactate; 2-Oxoindole-3-acetate; Didemethylasterriquinone D

[Related pathways]
* Glycolysis / Gluconeogenesis; Phenylalanine, tyrosine and tryptophan biosynthesis; Aminobenzoate degradation; Nicotinate and nicotinamide metabolism
